# Taurine and hypotaurine metabolism - Limosilactobacillus reuteri subsp. reuteri JCM 1112
KEGG pathway lrf00430
Organism: Limosilactobacillus reuteri subsp. reuteri JCM 1112 (Prokaryotes > Bacteria > Bacilli > Limosilactobacillus)
Projected from a reference pathway through KEGG orthologs, so not all of it need apply to this organism.
Class: Metabolism > Metabolism of other amino acids

Phosphate acetyltransferase-acetate kinase pathway, acetyl-CoA => acetate (module M00579, complete in this genome):
(1) Acetyl-CoA <=> Acetyl phosphate. Acetyl-CoA + Orthophosphate <=> CoA + Acetyl phosphate (R00230, EC 2.3.1.8). Catalysed by phosphate acetyltransferase: LAR_0393.
(2) Acetyl phosphate <=> Acetate. ATP + Acetate <=> ADP + Acetyl phosphate (R00315, EC 2.7.2.1). Catalysed by acetate kinase: LAR_1621, LAR_0543.

Modules complete in this genome:
* Phosphate acetyltransferase-acetate kinase pathway, acetyl-CoA => acetate (M00579)
